gapfilled_cpd15793_c0 (C-CoMP-STC/GEM-mit1002): genome-scale metabolic model of an organism or community that the file does not name
File gapfilled_cpd15793_c0.xml in the GitHub repository C-CoMP-STC/GEM-mit1002.
kbase_compartment_data_c0: {'pH': 7, 'potential': 0, 'compartmentIndex': '0'}
kbase_compartment_data_e0: {'pH': 7, 'potential': 0, 'compartmentIndex': '0'}

The model has 2599 reactions, 1243 metabolites and 841 genes. Metabolites by compartment: cytosol 1181, extracellular 62.
The model file names no subsystems; reactions are grouped by the subsystem or pathway that their identifiers have in BiGG, VMH, KEGG or MetaCyc, so a group may be only a fragment of its pathway.

Subsystems (reactions, genes):
- Exchange and demand reactions: 1299, 0
- Reactions with no subsystem: 326, 235
- Purine metabolism: 79, 54
- Transport: 74, 88
- Pyrimidine metabolism: 71, 32
- Fatty acid biosynthesis: 35, 18
- Arginine and proline metabolism: 29, 31
- Alanine, aspartate and glutamate metabolism: 26, 28
- Glycine, serine and threonine metabolism: 25, 33
- Valine, leucine and isoleucine degradation: 23, 19
- Glycolysis / Gluconeogenesis: 23, 27
- Pentose phosphate pathway: 21, 14
- Phenylalanine, tyrosine and tryptophan biosynthesis: 20, 17
- Porphyrin and chlorophyll metabolism: 19, 18
- Histidine metabolism: 18, 14
- Folate biosynthesis: 17, 18
- Cysteine and methionine metabolism: 17, 20
- Pantothenate and CoA biosynthesis: 15, 12
- Pentose and glucuronate interconversions: 15, 9
- Fatty acid elongation: 15, 11
- Valine, leucine and isoleucine biosynthesis: 15, 10
- Galactose metabolism: 15, 6
- Fructose and mannose metabolism: 14, 5
- Glyoxylate and dicarboxylate metabolism: 14, 15
- Lipopolysaccharide biosynthesis: 13, 13
- Pyruvate metabolism: 13, 16
- Citrate cycle (TCA cycle): 12, 12
- Nicotinate and nicotinamide metabolism: 12, 15
- Fatty Acid Degradation: 12, 17
- Lysine biosynthesis: 12, 10
- Propanoate metabolism: 12, 14
- Phenylalanine metabolism: 11, 16
- Ubiquinone and other terpenoid-quinone biosynthesis: 11, 12
- Amino sugar and nucleotide sugar metabolism: 11, 9
- Lysine degradation: 10, 2
- biotin biosynthesis I: 10, 7
- Starch and sucrose metabolism: 9, 7
- Riboflavin metabolism: 9, 6
- One carbon pool by folate: 9, 9
- Terpenoid backbone biosynthesis: 9, 9
- Butanoate metabolism: 9, 7
- Vitamin B6 metabolism: 8, 8
- Benzoate degradation: 8, 6
- Peptidoglycan biosynthesis: 7, 6
- Methane metabolism: 7, 5
- Thiamine metabolism: 7, 4
- Biotin metabolism: 7, 5
- Glutathione metabolism: 6, 17
- Streptomycin biosynthesis: 6, 7
- Nitrogen metabolism: 6, 5
- molybdenum cofactor biosynthesis: 6, 5
- beta-Alanine metabolism: 5, 4
- Tryptophan metabolism: 5, 3
- Glycerophospholipid metabolism: 5, 3
- Glycerolipid metabolism: 5, 8
- Tyrosine metabolism: 4, 2
- Inositol phosphate metabolism: 3, 1
- Carbon fixation in photosynthetic organisms: 3, 3
- D-Alanine metabolism: 3, 3
- superpathway of chorismate metabolism: 3, 5
- Sulfur metabolism: 3, 7
- Synthesis and degradation of ketone bodies: 3, 4
- Naphthalene degradation: 3, 0
- 2-methylcitrate cycle II: 3, 0
- glycerol-3-phosphate to cytochrome bo oxidase electron transfer: 2, 1
- Taurine and hypotaurine metabolism: 2, 2
- Aminobenzoate degradation: 2, 4
- Carbon fixation pathways in prokaryotes: 2, 3
- Geraniol degradation: 2, 2
- D-Glutamine and D-glutamate metabolism: 2, 2
- adenosylcobalamin biosynthesis II (aerobic): 2, 2
- aerobic respiration I (cytochrome c): 2, 8
- long-chain fatty acid activation: 2, 7
- thiazole biosynthesis II (aerobic bacteria): 2, 2
- bis(guanylyl molybdenum cofactor) biosynthesis: 2, 1
- L-histidine degradation II: 2, 0
- catechol degradation to beta-ketoadipate: 2, 0
- Biosynthesis of siderophore group nonribosomal peptides: 1, 2
- superpathway of (Kdo)2-lipid A biosynthesis: 1, 1
- (aminomethyl)phosphonate degradation: 1, 1
- 2-deoxy-D-glucose 6-phosphate degradation: 1, 2
- sporopollenin precursors biosynthesis: 1, 1
- Cyanoamino acid metabolism: 1, 4
- L-lysine biosynthesis I: 1, 1
- glycerol degradation I: 1, 1
- superpathway of phospholipid biosynthesis I (bacteria): 1, 1
- 1,3-propanediol biosynthesis (engineered): 1, 1
- superoxide radicals degradation: 1, 2
- Aminoacyl-tRNA biosynthesis: 1, 1
- rubber biosynthesis: 1, 1
- glycerol degradation V: 1, 1
- formaldehyde oxidation II (glutathione-dependent): 1, 1
- heterolactic fermentation: 1, 1
- ATP biosynthesis: 1, 9
- superpathway of methylglyoxal degradation: 1, 3
- Biosynthesis of unsaturated fatty acids: 1, 1
- ophiobolin F biosynthesis: 1, 1
- enterobacterial common antigen biosynthesis: 1, 1
- phenylmercury acetate degradation: 1, 1
- L-valine degradation I: 1, 1
- Styrene degradation: 1, 1
- superpathway of histidine, purine, and pyrimidine biosynthesis: 1, 1
- 9-decynoate biosynthesis: 1, 1
- sedoheptulose bisphosphate bypass: 1, 1
- pentose phosphate pathway (oxidative branch) I: 1, 1
- beta-alanine biosynthesis II: 1, 1
- superpathway of fucose and rhamnose degradation: 1, 1
- thiamine diphosphate biosynthesis I (E. coli): 1, 1
- cytidylyl molybdenum cofactor biosynthesis: 1, 1
- prenylated FMNH2 biosynthesis: 1, 1
- biotin biosynthesis II: 1, 1
- thiazole biosynthesis I (facultative anaerobic bacteria): 1, 1
- guanylyl molybdenum cofactor biosynthesis: 1, 1
- pyruvate fermentation to acetate and lactate I: 1, 3
- methylerythritol phosphate pathway I: 1, 1
- lipoate biosynthesis and incorporation III (Bacillus): 1, 1
- glycogen degradation I: 1, 1
- L-lysine degradation VII: 1, 0
- Tropane, piperidine and pyridine alkaloid biosynthesis: 1, 0
- Toluene degradation: 1, 0
- pyrimidine deoxyribonucleosides degradation: 1, 0
- superpathway of L-arginine, putrescine, and 4-aminobutanoate degradation: 1, 0
- alginate degradation: 1, 0
- pyruvate fermentation to propanoate I: 1, 0
- superpathway of pentose and pentitol degradation: 1, 0

Biomass reaction GramNegativeBiomass: 0.031 DNA + 0.563 Protein + 0.21 mRNA + 0.00280458 CoA + 0.00280458 ACP + 0.00280458 NAD + 0.00280458 NADP + 0.00280458 K+ + 0.00280458 Mg + 0.00280458 fe3 + 0.00280458 Ca2+ + 0.00280458 Cl- + 0.00280458 Co2+ + 0.00280458 Cu2+ + 0.00280458 FAD + 0.00280458 Fe2+ + 0.00280458 Mn2+ + 0.00280458 Sulfate + 0.00280458 Zn2+ + 0.00280458 Pyridoxal phosphate + 0.00280458 Riboflavin + 0.00280458 S-Adenosyl-L-methionine + 0.00280458 10-Formyltetrahydrofolate + 0.00280458 Tetrahydrofolate + 0.00280458 5-Methyltetrahydrofolate + 0.00280458 GSH + 0.00280458 Heme + 0.00280458 Siroheme + 0.00280458 Spermidine + 0.00280458 Putrescine + 0.00280458 TPP + 0.00280458 Ubiquinone-8 + 0.00280458 2-Demethylmenaquinone 8 + 0.00280458 Menaquinone 8 + 0.00280458 Calomide + 0.00280458 BIOT + 0.00280458 UDP-N-acetylglucosamine + 0.00280458 FMN + 0.0311018 Stearoylcardiolipin (B. subtilis) + 0.0311018 Phosphatidylglycerol dioctadecanoyl + 0.0311018 phosphatidylethanolamine dioctadecanoyl + 0.0250024 core oligosaccharide lipid A + 0.0250024 Bactoprenyl diphosphate + 0.0250024 Peptidoglycan polymer (n subunits) + 40 ATP + 40 H2O => 0.00280458 apo-ACP + 39.9972 Phosphate + 0.00280458 Dimethylbenzimidazole + 0.00280458 Cobinamide + 0.0250024 Peptidoglycan polymer (n-1 subunits) + 40 ADP + 40 H+ + Biomass